One subsystem of Path2Models BMID000000142162, a genome-scale metabolic model of Natronomonas moolapensis (strain DSM 18674 / JCM 14361 / 8.8.11): 5 reactions and 5 genes.
The model assigns no subsystems; reactions are grouped by the KEGG pathway of their KEGG reaction, so a group may be only a fragment of its pathway. Arrows are two-way because the pipeline did not curate directions.

reaction | equation | compartment | EC | gene rule | PMID
alpha-D-Glucose 6-phosphate ketol-isomerase | beta-D-fructofuranose 6-phosphate(2-) <-> alpha-D-glucose 6-phosphate(2-) | intracellular | 5.3.1.9 | NMLP_RS05500 | -
alpha-D-Glucose 1-phosphate 1,6-phosphomutase | alpha-D-glucose 6-phosphate(2-) <-> alpha-D-glucose 1-phosphate(2-) | intracellular | 5.4.2.10, 5.4.2.2, 5.4.2.5, 5.4.2.6, 5.4.2.8 | glmM | -
UDP-glucose:NAD+ 6-oxidoreductase | H2O + UDP-D-glucose(2-) + 2 NAD(+) <-> 3 H(+) + 2 NADH(2-) + UDP-alpha-D-glucuronate(3-) | intracellular | 1.1.1.22 | aglM | -
D-mannose 6-phosphate 1,6-phosphomutase | alpha-D-mannose 1-phosphate(2-) <-> D-mannopyranose 6-phosphate(2-) | intracellular | 5.4.2.8 | glmM | -
UDP-glucose 4-epimerase | UDP-D-glucose(2-) <-> UDP-alpha-D-galactose | intracellular | 5.1.3.2 | NMLP_RS04505 or NMLP_RS12500 | -

Subsystem: Amino sugar and nucleotide sugar metabolism